Glutathione metabolism in an organism or community that the file does not name
Subsystem of SRR9220403.asm1 (Gibbons-Lab/2021_microbiome_course_data), a genome-scale metabolic model of an organism or community that the file does not name. It holds 3 reactions and 4 genes.
The model file names no subsystems; reactions are grouped by the subsystem or pathway that their identifiers have in BiGG, VMH, KEGG or MetaCyc, so a group may be only a fragment of its pathway.

1. Glutathione peroxidase, EC 1.11.1.9
   2 Reduced glutathione + Hydrogen peroxide → Oxidized glutathione + 2 H2O  (extracellular space)
   Genes: k141_103_20

2. Glutathione peridoxase, EC 1.11.1.9
   2 Reduced glutathione + Hydrogen peroxide → Oxidized glutathione + 2 H2O  (cytosol)
   Genes: k141_103_20 or k141_587_22 or k141_707_41

3. Glutathione hydralase (periplasmic), EC 3.4.19.13
   Reduced glutathione + H2O → Cys Gly + L-Glutamate  (cytosol)
   Genes: k141_557_105